Path2Models BMID000000141181: Glucosinolate biosynthesis
Organism: Corynebacterium diphtheriae (strain ATCC 700971 / NCTC 13129 / Biotype gravis)
3 reactions and 2 genes.
The model assigns no subsystems; reactions are grouped by the KEGG pathway of their KEGG reaction, so a group may be only a fragment of its pathway. Arrows are two-way because the pipeline did not curate directions.

1. L-Valine:2-oxoglutarate aminotransferase (MNXR32586_i), EC 2.6.1.42, 2.6.1.6
   3-methyl-2-oxobutanoate + L-glutamate ⇌ L-valine zwitterion + 2-oxoglutarate  (intracellular)
   Genes: DIP1636 or DIP2136
   KEGG R01214

2. L-Isoleucine:2-oxoglutarate aminotransferase (MNXR31743_i), EC 2.6.1.42, 2.6.1.67
   2-oxoglutarate + L-isoleucine zwitterion ⇌ (S)-3-methyl-2-oxovalerate + L-glutamate  (intracellular)
   Genes: DIP1636
   KEGG R02199

3. L-Leucine:2-oxoglutarate aminotransferase (MNXR31792_i), EC 2.6.1.42, 2.6.1.6, 2.6.1.67
   4-methyl-2-oxopentanoate + L-glutamate ⇌ L-leucine zwitterion + 2-oxoglutarate  (intracellular)
   Genes: DIP1636
   KEGG R01090